One subsystem of bin_026 (David-Lee86/min-com-choc), a genome-scale metabolic model of an organism or community that the file does not name: 4 reactions and 10 genes.

1. S-Adenosyl-L-methionine carboxy-lyase
   S-adenosyl-L-methionine + H+ => CO2 + S-adenosyl 3-(methylsulfanyl)propylamine  (cytosol)
   Genes: (bin_026_contig116_163_1032_-) or (bin_026_contig5_6561_7355_+) or (bin_026_contig446_3085_3648_-)

2. cadaverine aminopropyltransferase
   agmatine + S-adenosyl 3-(methylsulfanyl)propylamine => N1-(3-aminopropyl)agmatine + S-methyl-5'-thioadenosine + H+  (cytosol)
   Genes: (bin_026_contig116_1452_1595_-) or (bin_026_contig446_4610_4786_-) or (bin_026_contig5_5652_6515_+) or (bin_026_contig116_1606_1842_-)

3. N1-aminopropylagmatine amidinohydrolase
   N1-(3-aminopropyl)agmatine + H2O => spermidine + urea  (cytosol)

4. L-Arginine carboxy-lyase
   L-arginine + H+ => agmatine + CO2  (cytosol)
   Genes: (bin_026_contig404_4740_5279_+) or (bin_026_contig177_3_488_+) or (bin_026_contig404_5269_5433_+)

Genes: bin_026_contig116_163_1032_-, bin_026_contig5_6561_7355_+, bin_026_contig446_3085_3648_-, bin_026_contig116_1452_1595_-, bin_026_contig446_4610_4786_-, bin_026_contig5_5652_6515_+, bin_026_contig116_1606_1842_-, bin_026_contig404_4740_5279_+, bin_026_contig177_3_488_+, bin_026_contig404_5269_5433_+

Subsystem: spermidine biosynthesis III